Achromobacter xylosoxidans PCF1_G1417 (cristalzucsd/Achromobacter_xylosoxidans): Glycolysis / Gluconeogenesis
Organism: Achromobacter xylosoxidans
19 reactions and 26 genes.
The model file names no subsystems; reactions are grouped by the subsystem or pathway that their identifiers have in BiGG, VMH, KEGG or MetaCyc, so a group may be only a fragment of its pathway.

1. Fructose-bisphosphatase, EC 3.1.3.11
   D-Fructose 1,6-bisphosphate + H2O → Phosphate + D-Fructose 6-phosphate  (cytoplasm)
   Genes: fig|222.451.peg.60

2. Glucose-6-phosphate isomerase, EC 5.3.1.9
   D-Glucose 6-phosphate ⇌ D-Fructose 6-phosphate  (cytoplasm)
   Genes: fig|222.451.peg.4697 or fig|222.451.peg.3381 or fig|222.451.peg.2504 or fig|222.451.peg.2504 or fig|222.451.peg.2428 or fig|222.451.peg.4697

3. Fructose 6-phosphate aldolase, EC 4.1.2
   D-Fructose 6-phosphate ⇌ Glyceraldehyde 3-phosphate + Dihydroxyacetone  (cytoplasm)
   Genes: fig|222.451.peg.3903

4. Fructose-bisphosphate aldolase, EC 4.1.2.13
   D-Fructose 1,6-bisphosphate ⇌ Dihydroxyacetone phosphate + Glyceraldehyde 3-phosphate  (cytoplasm)
   Genes: fig|222.451.peg.2891

5. Triose-phosphate isomerase, EC 5.3.1.1
   Dihydroxyacetone phosphate ⇌ Glyceraldehyde 3-phosphate  (cytoplasm)
   Genes: fig|222.451.peg.539

6. Glyceraldehyde-3-phosphate dehydrogenase, EC 1.2.1.12, 1.2.1.59
   NAD+ + Glyceraldehyde 3-phosphate + Phosphate ⇌ 3-Phospho-D-glyceroyl phosphate + H+ + NADH  (cytoplasm)
   Genes: fig|222.451.peg.2840

7. Phosphoglycerate kinase, EC 2.7.2.3
   3-Phospho-D-glycerate + ATP ⇌ 3-Phospho-D-glyceroyl phosphate + ADP  (cytoplasm)
   Genes: fig|222.451.peg.2841

8. Glucose-1-phosphate adenylyltransferase, EC 2.7.7.27
   H+ + ATP + D-Glucose 1-phosphate → ADPglucose + Diphosphate  (cytoplasm)

9. Glycogen synthase (ADPGlc), EC 2.4.1.21
   ADPglucose → H+ + ADP + Glycogen  (cytoplasm)
   Genes: fig|222.451.peg.4706

10. 1,4-alpha-glucan branching enzyme (glycogen -> bglycogen), EC 2.4.1.18
   Glycogen → Branching glycogen  (cytoplasm)
   Genes: fig|222.451.peg.4710

11. Glycogen debranching enzyme (bglycogen -> glycogen), EC 2.4.1.18
   Branching glycogen → Glycogen  (cytoplasm)
   Genes: fig|222.451.peg.4710

12. Glucose-1-phosphatase, EC 3.1.3.10
   D-Glucose 1-phosphate + H2O → Phosphate + D-Glucose  (cytoplasm)

13. Enolase, EC 4.2.1.11
   D-Glycerate 2-phosphate ⇌ Phosphoenolpyruvate + H2O  (cytoplasm)
   Genes: fig|222.451.peg.327 or fig|222.451.peg.4180

14. Pyruvate kinase, EC 2.7.1.40
   Phosphoenolpyruvate + H+ + ADP → ATP + Pyruvate  (cytoplasm)
   Genes: fig|222.451.peg.813

15. Phosphoenolpyruvate synthase, EC 2.7.9.2
   ATP + H2O + Pyruvate → Phosphoenolpyruvate + 2 H+ + Phosphate + AMP  (cytoplasm)
   Genes: fig|222.451.peg.4977 or fig|222.451.peg.5422 or fig|222.451.peg.5133

16. Pyruvate dehydrogenase, EC 1.8.1.4, 1.2.1.51, 1.2.4.1, 2.3.1.12
   NAD+ + Pyruvate + CoA → Acetyl-CoA + NADH + CO2  (cytoplasm)
   Genes: (fig|222.451.peg.300 or fig|222.451.peg.5302 or fig|222.451.peg.5302 or fig|222.451.peg.5083 or fig|222.451.peg.5083) and fig|222.451.peg.5082 and fig|222.451.peg.5081 and fig|222.451.peg.2205

17. Glucose-6-phosphate phosphatase, EC 3.1.3.9, 3.1.3.58
   H2O + D-Glucose 6-phosphate → Phosphate + D-Glucose  (cytoplasm)
   Genes: fig|222.451.peg.4240

18. Glucose-1-phosphatase, EC 3.1.3.10
   H2O + D-Glucose 1-phosphate → D-Glucose + Phosphate  (periplasm)

19. Phosphoglycerate mutase, EC 5.4.2.1, 5.4.2.11, 5.4.2.12
   D-Glycerate 2-phosphate ⇌ 3-Phospho-D-glycerate  (cytoplasm)
   Genes: fig|222.451.peg.2107